KG11 (YunliEricHsieh/IMIC): Glycerophospholipid metabolism
Organism: an organism or community that the file does not name
3 reactions and 2 genes.
The model file names no subsystems; reactions are grouped by the subsystem or pathway that their identifiers have in BiGG, VMH, KEGG or MetaCyc, so a group may be only a fragment of its pathway.

reaction | equation | compartment | EC | gene rule | PMID
rxn08546_c0: glycerol-3-phosphate acyltransferase (C12:0) | Glycerol-3-phosphate + Dodecanoyl-ACP → ACP + 1-dodecanoyl-sn-glycerol 3-phosphate | cytosol | 2.3.1.15 | gene-HRD57_08290.CDS and gene-HRD57_01135.CDS | -
rxn08548_c0: glycerol-3-phosphate acyltransferase (C14:1) | 2 H+ + Glycerol-3-phosphate + Tetradecenoyl-ACP → ACP + 1-tetradec-7-enoyl-sn-glycerol 3-phosphate | cytosol | 2.3.1.15 | gene-HRD57_08290.CDS and gene-HRD57_01135.CDS | -
rxn08549_c0: glycerol-3-phosphate acyltransferase (C16:0) | 2 H+ + Glycerol-3-phosphate + Palmitoyl-ACP → ACP + 1-hexadecanoyl-sn-glycerol 3-phosphate | cytosol | 2.3.1.15 | gene-HRD57_08290.CDS and gene-HRD57_01135.CDS | -